Path2Models BMID000000141044: Toluene degradation
Organism: Acetobacter pasteurianus (strain NBRC 3283 / LMG 1513 / CCTM 1153)
3 reactions and 2 genes.
The model assigns no subsystems; reactions are grouped by the KEGG pathway of their KEGG reaction, so a group may be only a fragment of its pathway. Arrows are two-way because the pipeline did not curate directions.

1. dienelactone hydrolase, EC 3.1.1.45
   H2O + 3-Chloro-2-methyldienelactone <=> H(+) + 3-chloro-2-methyl-maleylacetate  (intracellular)
   Genes: APA01_17850

2. dienelactone hydrolase, EC 3.1.1.-, 3.1.1.45
   H2O + 2-chloro-5-methyl-dienelactone <=> H(+) + 2-chloro-5-methyl-maleylacetate  (intracellular)
   Genes: APA01_17850

3. Toluene,NADPH:oxogen oxidoreductase (3-hydroxylating), EC 1.14.13.-
   H2O + 3-phenylphenol + NADP(+) <=> H(+) + dioxygen + NADPH + toluene  (intracellular)
   Genes: APA01_26230